Generated from BioCyc Pathway/Genome Database (SystemsBioinformatics/pub-data): PYRIDOXSYN-PWY, PWY0-845
Organism: an organism or community that the file does not name
5 reactions and 3 genes.

- D-erythrose 4-phosphate + NAD+ + H2O -> 4-phospho-D-erythronate + NADH + 2 H+ in the CCO-CYTOSOL. D-erythrose 4-phosphate:NAD+ oxidoreductase (EC 1.2.1.72), no gene assigned. BIOCYC: ERYTH4PDEHYDROG-RXN
- 4-phospho-D-erythronate + NAD+ -> (3R)-3-hydroxy-2-oxo-4 phosphooxybutanoate + NADH + H+ in the CCO-CYTOSOL. 4-phospho-D-erythronate:NAD+ 2-oxidoreductase (EC 1.1.1.290), no gene assigned. BIOCYC: ERYTHRON4PDEHYDROG-RXN
- (3R)-3-hydroxy-2-oxo-4 phosphooxybutanoate + L-glutamate -> 4-phosphooxy-L-threonine + 2-oxoglutarate in the CCO-CYTOSOL. 3-O-phospho-L-serine:2-oxoglutarate aminotransferase (EC 2.6.1.52), encoded by BP0945. BIOCYC: PSERTRANSAMPYR-RXN
- 4-phosphooxy-L-threonine + NAD+ -> 3-amino-1-hydroxyacetone 1-phosphate + CO2 + NADH in the CCO-CYTOSOL. RXN-13179 (EC 1.1.1.262), encoded by BP2789. BIOCYC: RXN-13179
- 3-amino-1-hydroxyacetone 1-phosphate + 1-deoxy-D-xylulose 5-phosphate -> pyridoxine 5'-phosphate + phosphate + 2 H2O + H+ in the CCO-CYTOSOL. pyridoxine 5'-phosphate synthase (EC 2.6.99.2), encoded by BP2078. BIOCYC: PDXJ-RXN